blankName (saracardoso/Metabolic_Models): Transport reactions (part 12 of 21)
Organism: Homo sapiens
4034 reactions and 586 genes.

2118. MAR04893
   H2O [cytosol] <=> H2O [nucleus]

2119. MAR04904
   O2 [cytosol] <=> O2 [nucleus]

2120. MAR04916
   CoA [cytosol] <=> CoA [nucleus]
   Evidence: PMID 14598172

2121. MAR05422
   PPi [cytosol] <=> PPi [nucleus]

2122. MAR05423
   CTP [cytosol] <=> CTP [nucleus]

2123. MAR06617
   thioredoxin [cytosol] <=> thioredoxin [nucleus]

2124. MAR06619
   oxidized thioredoxin [cytosol] <=> oxidized thioredoxin [nucleus]

2125. MAR07653
   5-pp-inspP5 [cytosol] => 5-pp-inspP5 [nucleus] Closed in the default model.

2126. MAR07664
   biocytin [cytosol] <=> biocytin [nucleus]

2127. MAR07712
   AMP [cytosol] <=> AMP [nucleus]

2128. MAR07763
   H2O2 [cytosol] <=> H2O2 [nucleus]

2129. MAR07764
   Pi [cytosol] <=> Pi [nucleus]

2130. MAR07765
   SAM [cytosol] <=> SAM [nucleus]

2131. MAR07767
   SAH [cytosol] <=> SAH [nucleus]

2132. MAR07773
   NAD+ [cytosol] <=> NAD+ [nucleus]

2133. MAR07786
   ATP [cytosol] <=> ATP [nucleus]

2134. MAR07792
   GTP [cytosol] <=> GTP [nucleus]

2135. MAR07795
   ITP [cytosol] => ITP [nucleus] Closed in the default model.

2136. MAR07796
   UTP [cytosol] <=> UTP [nucleus]
   Genes: (NUP160 and NUP133 and NUP37 and NUP98 and NUP107 and NUP43 and NUP85) or NUP50 or NUP188 or NUP93 or NUP88 or NUP155 or NUP153 or NUP214 or NUP210 or NUP42 or NUP54 or NUP58 or NUP210L or RANBP2 or NUP205 or NUP35 or NUP62CL or NUP62 or LENG9

2137. MAR07855
   dITP [cytosol] => dITP [nucleus] Closed in the default model.

2138. MAR07857
   dTTP [cytosol] => dTTP [nucleus] Closed in the default model.

2139. MAR07860
   dCTP [cytosol] <=> dCTP [nucleus]

2140. MAR07877
   dIDP [cytosol] => dIDP [nucleus] Closed in the default model.

2141. MAR08028
   [protein]-N6,N6,N6-trimethyl-L-lysine [nucleus] => [protein]-N6,N6,N6-trimethyl-L-lysine [endoplasmic reticulum]

2142. MAR08082
   cGMP [cytosol] => cGMP [nucleus] Closed in the default model.

2143. MAR08412
   O2- [cytosol] <=> O2- [nucleus]

2144. MAR08639
   DNA [cytosol] <=> DNA [nucleus]
   Genes: NUP160 and TPR and NDC1 and NUP133 and NUP37 and SEH1L and NUP50 and AAAS and NUP188 and RAE1 and NUP93 and NUP88 and NUP98 and NUP107 and NUP155 and GLE1 and NUP43 and NUP153 and NUP85 and NUP214 and NUP210 and NUP42 and NUP54 and NUP58 and RANBP2 and AHCTF1 and NUP205 and SEC13 and DDX19B and NUP35 and POM121 and NUP62

2145. MAR08789
   nicotinamide D-ribonucleotide [cytosol] => nicotinamide D-ribonucleotide [nucleus] Closed in the default model.

2146. MAR08837
   phosphatidylinositol-4,5-bisphosphate [cytosol] => phosphatidylinositol-4,5-bisphosphate [nucleus] Closed in the default model.

2147. MAR08838
   1-phosphatidyl-1D-myo-inositol-4-phosphate [cytosol] => 1-phosphatidyl-1D-myo-inositol-4-phosphate [nucleus] Closed in the default model.

2148. MAR08839
   1D-myo-inositol-1,3,4,5,6-pentakisphosphate [cytosol] => 1D-myo-inositol-1,3,4,5,6-pentakisphosphate [nucleus] Closed in the default model.

2149. MAR08840
   1D-myo-inositol-1,3,4,6-tetrakisphosphate [cytosol] => 1D-myo-inositol-1,3,4,6-tetrakisphosphate [nucleus] Closed in the default model.

2150. MAR08841
   1D-myo-inositol-1,4-bisphosphate [cytosol] => 1D-myo-inositol-1,4-bisphosphate [nucleus] Closed in the default model.

2151. MAR08842
   inositol-1-phosphate [cytosol] => inositol-1-phosphate [nucleus] Closed in the default model.

2152. MAR08843
   myo-inositol-hexakisphosphate [cytosol] => myo-inositol-hexakisphosphate [nucleus] Closed in the default model.

2153. MAR08844
   1D-myo-inositol-bisdiphosphate-tetrakisphosphate [cytosol] => 1D-myo-inositol-bisdiphosphate-tetrakisphosphate [nucleus] Closed in the default model.

2154. MAR08845
   triphosphate [cytosol] <=> triphosphate [nucleus]

2155. MAR08909
   IDP [cytosol] => IDP [nucleus] Closed in the default model.

2156. MAR09673
   tetrahydrobiopterin [nucleus] <=> tetrahydrobiopterin [cytosol]

2157. Transport of 5,6,7,8-Tetrahydrobiopterin (MAR10489)
   tetrahydrobiopterin [cytosol] <=> tetrahydrobiopterin [extracellular]
   Evidence: PMID 24870542

2158. MAR09674
   1,2-diacylglycerol-LD-TAG pool [nucleus] => 1,2-diacylglycerol-LD-TAG pool [cytosol] Closed in the default model.

2159. Diacylglycerol Transport (MAR00142), EC 2.7.1.107
   1,2-diacylglycerol-LD-TAG pool [extracellular] <=> 1,2-diacylglycerol-LD-TAG pool [cytosol]

2160. MAR00791
   D-galactosyl-N-acylsphingosine [cytosol] => D-galactosyl-N-acylsphingosine [lysosome] Closed in the default model.

2161. MAR00796
   SM pool [cytosol] <=> SM pool [lysosome]

2162. MAR05249
   SM pool [lysosome] => SM pool [endoplasmic reticulum] Closed in the default model.

2163. MAR00798
   sphingosine [cytosol] <=> sphingosine [lysosome]

2164. MAR00802
   globotriaosylceramide [cytosol] <=> globotriaosylceramide [lysosome]

2165. MAR00831
   GM1 [cytosol] => GM1 [lysosome] Closed in the default model.

2166. MAR00913
   psychosine [cytosol] => psychosine [lysosome] Closed in the default model.

2167. MAR00929
   PAPS [cytosol] => PAPS [lysosome] Closed in the default model.

2168. MAR02087
   4-hydroxy-17beta-estradiol [cytosol] => 4-hydroxy-17beta-estradiol [lysosome] Closed in the default model.

2169. MAR02090
   17beta-estradiol-3,4-semiquinone [cytosol] => 17beta-estradiol-3,4-semiquinone [lysosome] Closed in the default model.

2170. MAR02101
   17beta-estradiol-2,3-semiquinone [cytosol] => 17beta-estradiol-2,3-semiquinone [lysosome] Closed in the default model.

2171. MAR03987
   chitobiose [extracellular] => chitobiose [lysosome]
   Evidence: PMID 17267599

2172. MAR04887
   H2O [cytosol] => H2O [lysosome]
   Evidence: PMID 3888072, 4684694

2173. MAR04907
   ADP [lysosome] + ATP [cytosol] => ADP [cytosol] + ATP [lysosome]
   Genes: NME1-NME2 or NME3 or NME4 or NME5 or NME7 or AK9 or NME6 or NME1 or NME2
   Evidence: PMID 1459, 18406340, 8132483, 14598172

2174. MAR04962
   N-acetylglucosamine [lysosome] => N-acetylglucosamine [cytosol]
   Evidence: PMID 3988731, 6706970, 7050120

2175. MAR04960
   N-acetylglucosamine [cytosol] => N-acetylglucosamine [endoplasmic reticulum]
   Evidence: PMID 3988731, 6706970, 7050120 Closed in the default model.

2176. MAR05047
   Pi [lysosome] => Pi [cytosol]
   Genes: SLC25A19
   Evidence: PMID 8691743

2177. MAR05048
   arginine [lysosome] => arginine [cytosol]
   Genes: SLC36A1
   Evidence: PMID 17466261, 7718542, 10049700, 10072483, 10391915, 10574970, 11004451, 11311135, 11389679, 11557028, 11564694, 11742812, 11827462, 12117417, 12824232, 14574404, 14770310, 7690540, 9751058, 9759917, 12883891, 16288981, 1904693, 4424190, 6432599, 9868191, 15465786, 16082501

2178. MAR05049
   asparagine [lysosome] => asparagine [cytosol]
   Genes: SLC36A1
   Evidence: PMID 11452978

2179. MAR05050
   aspartate [lysosome] => aspartate [cytosol]
   Genes: SLC36A1

2180. MAR05051
   cysteine [lysosome] => cysteine [cytosol]
   Genes: SLC36A1
   Evidence: PMID 911815

2181. MAR05052
   glutamine [lysosome] => glutamine [cytosol]
   Genes: SLC36A1
   Evidence: PMID 11311135, 11742806, 15280038, 16785209, 9829974

2182. MAR05053
   glycine [lysosome] => glycine [cytosol]
   Genes: SLC36A1
   Evidence: PMID 16171773, 911815 Closed in the default model.

2183. MAR05054
   histidine [lysosome] => histidine [cytosol]
   Genes: SLC36A1
   Evidence: PMID 14770310, 11004451, 15465786, 16082501, 17466261, 7718542, 10049700, 10072483, 10391915, 10574970, 11311135, 11389679, 11557028, 11564694, 11742812, 11827462, 12117417, 12824232, 14574404, 7690540, 9751058, 9759917, 12883891, 16288981, 1904693, 4424190, 6432599, 9868191 Closed in the default model.

2184. MAR05055
   leucine [lysosome] => leucine [cytosol]
   Genes: SLC36A1
   Evidence: PMID 911815, 12930836, 16288981

2185. MAR05056
   lysine [lysosome] => lysine [cytosol]
   Genes: SLC36A1
   Evidence: PMID 17466261, 7718542, 10049700, 10072483, 10391915, 10574970, 11004451, 11311135, 11389679, 11557028, 11564694, 11742812, 11827462, 12117417, 12824232, 14574404, 14770310, 7690540, 9751058, 9759917, 12883891, 16288981, 1904693, 4424190, 6432599, 9868191, 15465786, 16082501

2186. MAR05057
   methionine [lysosome] => methionine [cytosol]
   Genes: SLC36A1
   Evidence: PMID 12930836, 16288981, 911815, 10049700, 10574970, 11389679, 11557028, 11564694, 12824232, 14574404

2187. MAR05058
   phenylalanine [lysosome] => phenylalanine [cytosol]
   Genes: SLC36A1
   Evidence: PMID 10049700, 10574970, 11389679, 11557028, 11564694, 12824232, 14574404

2188. MAR05059
   proline [lysosome] => proline [cytosol]
   Genes: SLC36A1
   Evidence: PMID 11004451, 911815 Closed in the default model.

2189. MAR05060
   serine [lysosome] => serine [cytosol]
   Genes: SLC36A1
   Evidence: PMID 11004451, 911815

2190. MAR05061
   tryptophan [lysosome] => tryptophan [cytosol]
   Genes: SLC36A1

2191. MAR05062
   tyrosine [lysosome] => tyrosine [cytosol]
   Genes: OCA2 or SLC36A1
   Evidence: PMID 12930836, 16288981, 911815, 10049700, 10574970, 11389679, 11557028, 11564694, 12824232, 14574404

2192. MAR05063
   valine [lysosome] => valine [cytosol]
   Genes: SLC36A1

2193. MAR05064
   alanine [lysosome] => alanine [cytosol]
   Genes: SLC36A1
   Evidence: PMID 4684694, 911815 Closed in the default model.

2194. MAR05065
   isoleucine [lysosome] => isoleucine [cytosol]
   Genes: SLC36A1
   Evidence: PMID 11004451, 11078698, 11311135, 11742806, 16785209, 911815

2195. MAR05066
   threonine [lysosome] => threonine [cytosol]
   Genes: SLC36A1
   Evidence: PMID 911815

2196. MAR05067
   glutamate [lysosome] => glutamate [cytosol]
   Genes: SLC36A1

2197. MAR05226
   GM2A [cytosol] => GM2A [lysosome] Closed in the default model.

2198. MAR05228
   apocytochrome-C [cytosol] => apocytochrome-C [lysosome] Closed in the default model.

2199. MAR05230
   LPL [cytosol] => LPL [lysosome] Closed in the default model.

2200. MAR07199
   [protein]-L-serine [cytosol] => [protein]-L-serine [lysosome] Closed in the default model.

2201. MAR07198
   [protein]-L-serine [lysosome] <=> [protein]-L-serine [endoplasmic reticulum]

2202. MAR07432
   [protein]-L-serine [Golgi apparatus] <=> [protein]-L-serine [lysosome]

2203. MAR07252
   D-xylose [lysosome] => D-xylose [cytosol]

2204. MAR08867
   D-xylose [cytosol] <=> D-xylose [extracellular]
   Genes: SLC2A3

2205. MAR07283
   [protein]-L-asparagine [cytosol] <=> [protein]-L-asparagine [lysosome]

2206. MAR07284
   [protein]-L-asparagine [lysosome] <=> [protein]-L-asparagine [endoplasmic reticulum]

2207. MAR07430
   mannose [lysosome] => mannose [cytosol]

2208. MAR04973
   mannose [cytosol] <=> mannose [extracellular]
   Genes: SLC2A3 or SLC2A1 or SLC2A2
   Evidence: PMID 12750891

2209. MAR04975
   mannose [extracellular] + Na+ [extracellular] => mannose [cytosol] + Na+ [cytosol]
   Genes: SLC5A9 Closed in the default model.

2210. MAR07470
   UDP-N-acetyl-D-galactosamine [cytosol] <=> UDP-N-acetyl-D-galactosamine [lysosome]

2211. MAR07711
   AMP [cytosol] => AMP [lysosome] Closed in the default model.

2212. MAR07720
   CMP [cytosol] => CMP [lysosome] Closed in the default model.

2213. MAR07724
   dTMP [cytosol] => dTMP [lysosome] Closed in the default model.

2214. MAR07730
   CoA [cytosol] <=> CoA [lysosome]

2215. MAR07732
   dephospho-CoA [cytosol] <=> dephospho-CoA [lysosome]

2216. MAR07762
   H2O2 [cytosol] => H2O2 [lysosome] Closed in the default model.

2217. MAR07799
   ATP [cytosol] + 3 H+ [cytosol] + H2O [cytosol] => ADP [cytosol] + 4 H+ [lysosome] + Pi [cytosol]
   Genes: ATP6V0A1 or ATP6V1H or ATP6AP1 or ATP6V0A4 or TCIRG1 or ATP6V0B or ATP6V0D2 or ATP6V0D1 or ATP6V0A2 or ATP6V0C Closed in the default model.

2218. MAR07907
   de-Fuc form of PA6 [extracellular] => de-Fuc form of PA6 [lysosome] Closed in the default model.

2219. MAR07927
   10-formyl-THF [cytosol] <=> 10-formyl-THF [lysosome]

2220. MAR08118
   pentaglutamyl-folate(DHF) [cytosol] => pentaglutamyl-folate(DHF) [lysosome] Closed in the default model.

2221. MAR08131
   dihydrofolate [cytosol] <=> dihydrofolate [lysosome]

2222. MAR08196
   beta-GalNAc-globoside [cytosol] => beta-GalNAc-globoside [lysosome] Closed in the default model.

2223. MAR08200
   alpha-GalNAc-globoside [cytosol] <=> alpha-GalNAc-globoside [lysosome]

2224. MAR08203
   globoside [cytosol] => globoside [lysosome] Closed in the default model.

2225. MAR08208
   sulfatide galactocerebroside [cytosol] => sulfatide galactocerebroside [lysosome] Closed in the default model.

2226. MAR08216
   digalactosylceramide [cytosol] => digalactosylceramide [lysosome] Closed in the default model.

2227. MAR08370
   N-acetylgalactosamine [lysosome] => N-acetylgalactosamine [cytosol]

2228. MAR08193
   N-acetylgalactosamine [cytosol] => N-acetylgalactosamine [Golgi apparatus] Closed in the default model.

2229. N-Acetylgalactosamine Export (MAR11322)
   N-acetylgalactosamine [cytosol] => N-acetylgalactosamine [extracellular]
   Evidence: PMID 25901891

2230. MAR08588
   maltose [cytosol] => maltose [lysosome] Closed in the default model.

2231. MAR08590
   maltotriose [cytosol] <=> maltotriose [lysosome]

2232. MAR08753
   methanol [cytosol] => methanol [lysosome] Closed in the default model.

2233. MAR08765
   galactose [lysosome] => galactose [cytosol]

2234. MAR04858
   galactose [cytosol] => galactose [extracellular]
   Genes: SLC2A3 or SLC2A1 or SLC2A8 or SLC2A2 or SLC2A10
   Evidence: PMID 11780753, 11882499, 12750891, 16669350, 1701966, 3399500 Closed in the default model.

2235. MAR08876
   galactose [extracellular] + Na+ [extracellular] => galactose [cytosol] + Na+ [cytosol]
   Genes: SLC5A9 Closed in the default model.

2236. D-Galactose Transport via Proton Symport (MAR11410), EC 2.4.1.92
   galactose [extracellular] + 2 H+ [extracellular] <=> galactose [cytosol] + 2 H+ [cytosol]
   Genes: SLC5A1
   Evidence: PMID 11024018, 11034615, 12748858, 2490366, 8063771

2237. MAR08877
   galactose [extracellular] + 2 Na+ [extracellular] => galactose [cytosol] + 2 Na+ [cytosol]
   Genes: SLC5A1 Closed in the default model.

2238. Transport of D-Galactose from Extracellular Space to Cytosol of Mucosal Cells in Small Intestine (MAR06894)
   ATP [cytosol] + galactose [extracellular] + H2O [cytosol] + 2 Na+ [extracellular] => ADP [cytosol] + galactose [cytosol] + H+ [cytosol] + 2 Na+ [cytosol] + Pi [cytosol]
   Genes: SLC5A1
   Evidence: PMID 20522896, 14642859 Closed in the default model.

2239. MAR08858
   UDP [cytosol] <=> UDP [lysosome]

2240. MAR08875
   6-deoxy-L-galactose [lysosome] => 6-deoxy-L-galactose [cytosol]

2241. MAR08885
   glucose [lysosome] => glucose [cytosol]

2242. MAR05029
   glucose [cytosol] => glucose [extracellular]
   Genes: SLC2A3 or SLC2A9 or SLC2A1 or SLC2A11 or SLC2A8 or SLC5A2 or SLC2A5 or SLC2A12 or SLC2A6 or SLC2A2 or SLC2A14 or SLC2A4 or SLC2A7 or SLC2A10
   Evidence: PMID 11780753, 11780754, 11882499, 16314530, 16669350, 9770484 Closed in the default model.

2243. MAR05450
   glucose [extracellular] + Na+ [extracellular] => glucose [cytosol] + Na+ [cytosol]
   Genes: SLC5A9 or SLC5A2 or SLC5A12 or SLC5A10 or SLC5A11
   Evidence: PMID 12748858 Closed in the default model.

2244. MAR07675
   glucose [cytosol] <=> glucose [Golgi apparatus]
   Genes: SLC2A1

2245. MAR05027
   glucose [cytosol] <=> glucose [endoplasmic reticulum]
   Genes: SLC2A1
   Evidence: PMID 11780753, 11780754, 11882499, 16314530, 16669350, 9770484

2246. Glucose Transport via Membrane Vesicle (MAR01377), EC 3.2.1.31
   glucose [endoplasmic reticulum] => glucose [extracellular]
   Evidence: PMID 11882499 Closed in the default model.

2247. MAR08884
   glucose [extracellular] + 2 Na+ [extracellular] => glucose [cytosol] + 2 Na+ [cytosol]
   Genes: SLC5A1 Closed in the default model.

2248. Transport of D-Glucose  via Proton Symport (MAR01378), EC 3.2.1.50
   glucose [extracellular] + 2 H+ [extracellular] => glucose [cytosol] + 2 H+ [cytosol]
   Genes: SLC5A1
   Evidence: PMID 11024018, 11034615, 12748858, 2490366, 8063771 Closed in the default model.

2249. Transport of D-Glucose from Extracellular Space to Cytosol of Mucosal Cells in Small Intestine (MAR06895)
   ATP [cytosol] + glucose [extracellular] + H2O [cytosol] + 2 Na+ [extracellular] => ADP [cytosol] + glucose [cytosol] + H+ [cytosol] + 2 Na+ [cytosol] + Pi [cytosol]
   Genes: SLC5A1
   Evidence: PMID 20522896, 14642859 Closed in the default model.

2250. MAR08908
   H+ [cytosol] + L-iduronic acid [cytosol] <=> H+ [lysosome] + L-iduronic acid [lysosome]
   Genes: SLC17A5

2251. MAR09672
   fatty acid pool [lysosome] => fatty acid pool [cytosol]

2252. MAR08720
   fatty acid pool [cytosol] => fatty acid pool [extracellular] Closed in the default model.

2253. fatty acid pool transport (Cytosol to Peroxisome) (MAR10039)
   fatty acid pool [cytosol] <=> fatty acid pool [peroxisome]

2254. MAR00612
   CDP-diacylglycerol-LD-PI pool [lysosome] => CDP-diacylglycerol-LD-PI pool [endoplasmic reticulum]

2255. MAR04961
   N-acetylglucosamine [lysosome] => N-acetylglucosamine [endoplasmic reticulum]
   Evidence: PMID 3988731, 6706970, 7050120 Closed in the default model.

2256. MAR05250
   PI pool [lysosome] => PI pool [endoplasmic reticulum] Closed in the default model.

2257. MAR00467
   PI pool [cytosol] <=> PI pool [endoplasmic reticulum]

2258. MAR05251
   PC-LD pool [lysosome] => PC-LD pool [endoplasmic reticulum]

2259. MAR00461
   PC-LD pool [cytosol] <=> PC-LD pool [endoplasmic reticulum]
   Genes: PCTP

2260. MAR05252
   PE-LD pool [lysosome] => PE-LD pool [endoplasmic reticulum]

2261. Transport of Lysophosphatidylethanolamine (MAR07178)
   2 PE-LD pool [cytosol] <=> 2 PE-LD pool [endoplasmic reticulum]
   Genes: FABP1
   Evidence: PMID 9555061, 18511927, 9054409, 9082452, 19019918

2262. MAR05253
   PS-LD pool [lysosome] => PS-LD pool [endoplasmic reticulum] Closed in the default model.

2263. MAR05255
   2-lysolecithin pool [lysosome] => 2-lysolecithin pool [endoplasmic reticulum]

2264. MAR00462
   2-lysolecithin pool [cytosol] <=> 2-lysolecithin pool [endoplasmic reticulum]

2265. MAR09738
   (10Z)-heptadecenoic acid [lysosome] => (10Z)-heptadecenoic acid [cytosol]

2266. MAR09739
   (11Z,14Z)-eicosadienoic acid [lysosome] => (11Z,14Z)-eicosadienoic acid [cytosol]

2267. MAR09740
   (11Z,14Z,17Z)-eicosatrienoic acid [lysosome] => (11Z,14Z,17Z)-eicosatrienoic acid [cytosol]

2268. MAR09741
   (13Z)-eicosenoic acid [lysosome] => (13Z)-eicosenoic acid [cytosol]

2269. MAR09742
   (13Z)-octadecenoic acid [lysosome] => (13Z)-octadecenoic acid [cytosol]

2270. MAR09743
   (13Z,16Z)-docosadienoic acid [lysosome] => (13Z,16Z)-docosadienoic acid [cytosol]

2271. MAR09744
   (4Z,7Z,10Z,13Z,16Z)-DPA [lysosome] => (4Z,7Z,10Z,13Z,16Z)-DPA [cytosol]

2272. MAR09745
   (6Z,9Z)-octadecadienoic acid [lysosome] => (6Z,9Z)-octadecadienoic acid [cytosol]

2273. MAR09746
   (6Z,9Z,12Z,15Z,18Z)-TPA [lysosome] => (6Z,9Z,12Z,15Z,18Z)-TPA [cytosol]

2274. MAR09747
   (6Z,9Z,12Z,15Z,18Z,21Z)-THA [lysosome] => (6Z,9Z,12Z,15Z,18Z,21Z)-THA [cytosol]

2275. MAR09748
   (7Z)-octadecenoic acid [lysosome] => (7Z)-octadecenoic acid [cytosol]

2276. MAR09749
   (7Z)-tetradecenoic acid [lysosome] => (7Z)-tetradecenoic acid [cytosol]

2277. MAR09750
   (9E)-tetradecenoic acid [lysosome] => (9E)-tetradecenoic acid [cytosol]

2278. MAR09751
   (9Z,12Z,15Z,18Z)-TTA [lysosome] => (9Z,12Z,15Z,18Z)-TTA [cytosol]

2279. MAR09752
   (9Z,12Z,15Z,18Z,21Z)-TPA [lysosome] => (9Z,12Z,15Z,18Z,21Z)-TPA [cytosol]

2280. MAR09753
   10,13,16,19-docosatetraenoic acid [lysosome] => 10,13,16,19-docosatetraenoic acid [cytosol]

2281. MAR09754
   10,13,16-docosatriynoic acid [lysosome] => 10,13,16-docosatriynoic acid [cytosol]

2282. MAR09755
   12,15,18,21-tetracosatetraenoic acid [lysosome] => 12,15,18,21-tetracosatetraenoic acid [cytosol]

2283. MAR09756
   13,16,19-docosatrienoic acid [lysosome] => 13,16,19-docosatrienoic acid [cytosol]

2284. MAR09757
   7-palmitoleic acid [lysosome] => 7-palmitoleic acid [cytosol]

2285. MAR09758
   8,11-eicosadienoic acid [lysosome] => 8,11-eicosadienoic acid [cytosol]

2286. MAR09759
   9-eicosenoic acid [lysosome] => 9-eicosenoic acid [cytosol]

2287. MAR09760
   9-heptadecylenic acid [lysosome] => 9-heptadecylenic acid [cytosol]

2288. MAR09761
   adrenic acid [lysosome] => adrenic acid [cytosol]

2289. MAR09762
   arachidonate [lysosome] => arachidonate [cytosol]

2290. MAR09763
   behenic acid [lysosome] => behenic acid [cytosol]

2291. MAR09764
   cerotic acid [lysosome] => cerotic acid [cytosol]

2292. MAR09765
   cis-cetoleic acid [lysosome] => cis-cetoleic acid [cytosol]

2293. MAR09766
   cis-erucic acid [lysosome] => cis-erucic acid [cytosol]

2294. MAR09767
   cis-gondoic acid [lysosome] => cis-gondoic acid [cytosol]

2295. MAR09768
   cis-vaccenic acid [lysosome] => cis-vaccenic acid [cytosol]

2296. MAR09769
   DHA [lysosome] => DHA [cytosol]

2297. MAR09770
   dihomo-gamma-linolenate [lysosome] => dihomo-gamma-linolenate [cytosol]

2298. MAR09771
   DPA [lysosome] => DPA [cytosol]

2299. MAR09772
   eicosanoate [lysosome] => eicosanoate [cytosol]

2300. MAR09773
   elaidate [lysosome] => elaidate [cytosol]

2301. MAR09774
   EPA [lysosome] => EPA [cytosol]

2302. MAR09775
   gamma-linolenate [lysosome] => gamma-linolenate [cytosol]

2303. MAR09776
   henicosanoic acid [lysosome] => henicosanoic acid [cytosol]

2304. MAR09777
   lauric acid [lysosome] => lauric acid [cytosol]

2305. MAR09778
   lignocerate [lysosome] => lignocerate [cytosol]

2306. MAR09779
   linoleate [lysosome] => linoleate [cytosol]

2307. MAR09780
   linolenate [lysosome] => linolenate [cytosol]

2308. MAR09781
   margaric acid [lysosome] => margaric acid [cytosol]

2309. MAR09782
   mead acid [lysosome] => mead acid [cytosol]

2310. MAR09783
   myristic acid [lysosome] => myristic acid [cytosol]

2311. MAR09784
   nervonic acid [lysosome] => nervonic acid [cytosol]

2312. MAR00339
   ATP [cytosol] + H2O [cytosol] + nervonic acid [cytosol] => ADP [cytosol] + H+ [cytosol] + nervonic acid [extracellular] + Pi [cytosol]
   Genes: ABCA1

2313. MAR00336
   nervonic acid [extracellular] => nervonic acid [cytosol]
   Genes: SLC27A6 or FABP3 or SLC27A1 or CD36 or SLC27A3 or FABP2 or FABP1 or FABP7 or FABP5 or SLC27A4 or FABP6 or FABP4 or FABP12 or FABP9

2314. MAR08947, EC 6.2.1.-
   Na+ [extracellular] + nervonic acid [extracellular] => Na+ [cytosol] + nervonic acid [cytosol]
   Genes: SLC27A6 or SLC27A1 or SLC27A3 or SLC27A4 Closed in the default model.

2315. Transport of 15-Tetracosenoate, Diffusion (MAR11581)
   ATP [cytosol] + H2O [cytosol] + nervonic acid [extracellular] => ADP [cytosol] + H+ [cytosol] + nervonic acid [cytosol] + Pi [cytosol]
   Genes: SLC27A5 or SLC27A6 or SLC27A1 or SLC27A2 or SLC27A3 or SLC27A4
   Evidence: PMID 16868315, 17901542, 16357361, 17495600 Closed in the default model.

2316. MAR09785
   nonadecylic acid [lysosome] => nonadecylic acid [cytosol]

2317. MAR00281
   ATP [cytosol] + H2O [cytosol] + nonadecylic acid [cytosol] => ADP [cytosol] + H+ [cytosol] + nonadecylic acid [extracellular] + Pi [cytosol]
   Genes: ABCA1

2318. MAR00278
   nonadecylic acid [extracellular] => nonadecylic acid [cytosol]
   Genes: SLC27A6 or FABP3 or SLC27A1 or CD36 or SLC27A3 or FABP2 or FABP1 or FABP7 or FABP5 or SLC27A4 or FABP6 or FABP4 or FABP12 or FABP9

2319. MAR09786
   oleate [lysosome] => oleate [cytosol]

2320. MAR00265
   ATP [cytosol] + H2O [cytosol] + oleate [cytosol] => ADP [cytosol] + H+ [cytosol] + oleate [extracellular] + Pi [cytosol]
   Genes: ABCA1
   Evidence: PMID 16858612

2321. MAR00262
   oleate [extracellular] => oleate [cytosol]
   Genes: SLC27A6 or FABP3 or SLC27A1 or CD36 or SLC27A3 or FABP2 or FABP1 or FABP7 or FABP5 or SLC27A4 or FABP6 or FABP4 or FABP12 or FABP9
   Evidence: PMID 12883891, 12856180, 11023036, 1554704, 18021224, 4553030, 793184, 8725559, 8781017, 12739169 Closed in the default model.

2322. MAR08940, EC 6.2.1.-
   Na+ [extracellular] + oleate [extracellular] => Na+ [cytosol] + oleate [cytosol]
   Genes: SLC27A6 or SLC27A1 or SLC27A3 or SLC27A4 Closed in the default model.

2323. Uptake of Octadecenoate (MAR07156)
   ATP [cytosol] + CoA [cytosol] + oleate [extracellular] => AMP [cytosol] + oleoyl-CoA [cytosol] + PPi [cytosol]
   Genes: SLC27A4
   Evidence: PMID 10518211, 20086080, 12856180, 26635907 Closed in the default model.

2324. Fatty Acid Intracellular Transport (MAR01562)
   oleoyl-CoA [cytosol] => oleoyl-CoA [peroxisome] Closed in the default model.

2325. Postulated Transport Reaction (MAR02377), EC 2.3.1.86
   oleoyl-CoA [cytosol] <=> oleoyl-CoA [mitochondria]

2326. MAR09787
   omega-3-arachidonic acid [lysosome] => omega-3-arachidonic acid [cytosol]

2327. MAR00359
   ATP [cytosol] + H2O [cytosol] + omega-3-arachidonic acid [cytosol] => ADP [cytosol] + H+ [cytosol] + omega-3-arachidonic acid [extracellular] + Pi [cytosol]
   Genes: ABCA1

2328. MAR00356
   omega-3-arachidonic acid [extracellular] => omega-3-arachidonic acid [cytosol]
   Genes: SLC27A6 or FABP3 or SLC27A1 or CD36 or SLC27A3 or FABP2 or FABP1 or FABP7 or FABP5 or SLC27A4 or FABP6 or FABP4 or FABP12 or FABP9 Closed in the default model.

2329. MAR09788
   palmitate [lysosome] => palmitate [cytosol]

2330. MAR09789
   palmitolate [lysosome] => palmitolate [cytosol]

2331. MAR09790
   pentadecylic acid [lysosome] => pentadecylic acid [cytosol]

2332. MAR00215
   ATP [cytosol] + H2O [cytosol] + pentadecylic acid [cytosol] => ADP [cytosol] + H+ [cytosol] + pentadecylic acid [extracellular] + Pi [cytosol]
   Genes: ABCA1

2333. MAR00212
   pentadecylic acid [extracellular] => pentadecylic acid [cytosol]
   Genes: SLC27A6 or FABP3 or SLC27A1 or CD36 or SLC27A3 or FABP2 or FABP1 or FABP7 or FABP5 or SLC27A4 or FABP6 or FABP4 or FABP12 or FABP9

2334. MAR09791
   physeteric acid [lysosome] => physeteric acid [cytosol]

2335. MAR00211
   ATP [cytosol] + H2O [cytosol] + physeteric acid [cytosol] => ADP [cytosol] + H+ [cytosol] + physeteric acid [extracellular] + Pi [cytosol]
   Genes: ABCA1

2336. MAR00208
   physeteric acid [extracellular] => physeteric acid [cytosol]
   Genes: SLC27A6 or FABP3 or SLC27A1 or CD36 or SLC27A3 or FABP2 or FABP1 or FABP7 or FABP5 or SLC27A4 or FABP6 or FABP4 or FABP12 or FABP9 Closed in the default model.

2337. MAR09792
   stearate [lysosome] => stearate [cytosol]

2338. MAR00253
   ATP [cytosol] + H2O [cytosol] + stearate [cytosol] => ADP [cytosol] + H+ [cytosol] + Pi [cytosol] + stearate [extracellular]
   Genes: ABCA1
   Evidence: PMID 16858612

2339. MAR00248
   stearate [extracellular] => stearate [cytosol]
   Genes: SLC27A6 or FABP3 or SLC27A1 or CD36 or SLC27A3 or FABP2 or FABP1 or FABP7 or FABP5 or SLC27A4 or FABP6 or FABP4 or FABP12 or FABP9
   Evidence: PMID 12883891, 12856180, 11023036, 1554704, 18021224, 4553030, 793184, 8725559, 8781017, 12739169 Closed in the default model.

2340. MAR08941, EC 6.2.1.-
   Na+ [extracellular] + stearate [extracellular] => Na+ [cytosol] + stearate [cytosol]
   Genes: SLC27A6 or SLC27A1 or SLC27A3 or SLC27A4 Closed in the default model.

2341. Uptake of Octadecanoate (N-C18:0) (MAR08983)
   ATP [cytosol] + CoA [cytosol] + stearate [extracellular] => AMP [cytosol] + PPi [cytosol] + stearoyl-CoA [cytosol]
   Evidence: PMID 10518211, 20086080, 12856180, 26635907 Closed in the default model.

2342. Fatty Acid Intracellular Transport (MAR01719), EC 2.4.99.7
   stearoyl-CoA [cytosol] => stearoyl-CoA [peroxisome] Closed in the default model.

2343. Transport of Stearoyl Coenzyme A from Cytosol to Peroxisomes (MAR06812)
   ATP [cytosol] + H2O [cytosol] + stearoyl-CoA [cytosol] => ADP [cytosol] + H+ [cytosol] + Pi [cytosol] + stearoyl-CoA [peroxisome]
   Genes: ABCD1 Closed in the default model.

2344. MAR09793
   stearidonic acid [lysosome] => stearidonic acid [cytosol]
   Genes: SLC27A5

2345. MAR00355
   ATP [cytosol] + H2O [cytosol] + stearidonic acid [cytosol] => ADP [cytosol] + H+ [cytosol] + Pi [cytosol] + stearidonic acid [extracellular]
   Genes: ABCA1

2346. MAR00352
   stearidonic acid [extracellular] => stearidonic acid [cytosol]
   Genes: SLC27A6 or FABP3 or SLC27A1 or CD36 or SLC27A3 or FABP2 or FABP1 or FABP7 or FABP5 or SLC27A4 or FABP6 or FABP4 or FABP12 or FABP9

2347. MAR09794
   tricosanoic acid [lysosome] => tricosanoic acid [cytosol]

2348. MAR00329
   ATP [cytosol] + H2O [cytosol] + tricosanoic acid [cytosol] => ADP [cytosol] + H+ [cytosol] + Pi [cytosol] + tricosanoic acid [extracellular]
   Genes: ABCA1

2349. MAR00326
   tricosanoic acid [extracellular] => tricosanoic acid [cytosol]
   Genes: SLC27A6 or FABP3 or SLC27A1 or CD36 or SLC27A3 or FABP2 or FABP1 or FABP7 or FABP5 or SLC27A4 or FABP6 or FABP4 or FABP12 or FABP9 Closed in the default model.

2350. MAR09795
   tridecylic acid [lysosome] => tridecylic acid [cytosol]

2351. MAR00194
   ATP [cytosol] + H2O [cytosol] + tridecylic acid [cytosol] => ADP [cytosol] + H+ [cytosol] + Pi [cytosol] + tridecylic acid [extracellular]
   Genes: ABCA1

2352. MAR00191
   tridecylic acid [extracellular] => tridecylic acid [cytosol]
   Genes: SLC27A6 or FABP3 or SLC27A1 or CD36 or SLC27A3 or FABP2 or FABP1 or FABP7 or FABP5 or SLC27A4 or FABP6 or FABP4 or FABP12 or FABP9

2353. MAR09796
   ximenic acid [lysosome] => ximenic acid [cytosol]

2354. MAR00347
   ATP [cytosol] + H2O [cytosol] + ximenic acid [cytosol] => ADP [cytosol] + H+ [cytosol] + Pi [cytosol] + ximenic acid [extracellular]
   Genes: ABCA1

2355. MAR00344
   ximenic acid [extracellular] => ximenic acid [cytosol]
   Genes: SLC27A6 or FABP3 or SLC27A1 or CD36 or SLC27A3 or FABP2 or FABP1 or FABP7 or FABP5 or SLC27A4 or FABP6 or FABP4 or FABP12 or FABP9

2356. MAR00731
   ceramide pool [cytosol] => ceramide pool [Golgi apparatus]
   Genes: CERT1 Closed in the default model.

2357. MAR00732
   CoA [cytosol] <=> CoA [Golgi apparatus]

2358. MAR00918
   UDP-galactose [cytosol] + UMP [Golgi apparatus] <=> UDP-galactose [Golgi apparatus] + UMP [cytosol]
   Genes: SLC35A3 or SLC35D2 or SLC35B4 or SLC35D2-HSD17B3

2359. MAR07715
   UMP [cytosol] => UMP [lysosome] Closed in the default model.

2360. MAR07204
   UDP-glucuronate [cytosol] + UMP [Golgi apparatus] <=> UDP-glucuronate [Golgi apparatus] + UMP [cytosol]

2361. MAR07433
   UDP-N-acetyl-D-galactosamine [cytosol] + UMP [Golgi apparatus] <=> UDP-N-acetyl-D-galactosamine [Golgi apparatus] + UMP [cytosol]
   Genes: SLC35A2

2362. MAR07434
   UDP-N-acetylglucosamine [cytosol] + UMP [Golgi apparatus] <=> UDP-N-acetylglucosamine [Golgi apparatus] + UMP [cytosol]
   Genes: SLC35D2 or SLC35D2-HSD17B3

2363. MAR04879
   UDP-glucose [cytosol] + UMP [endoplasmic reticulum] <=> UDP-glucose [endoplasmic reticulum] + UMP [cytosol]
   Evidence: PMID 9759482

2364. MAR04880
   UDP-glucuronate [cytosol] + UMP [endoplasmic reticulum] <=> UDP-glucuronate [endoplasmic reticulum] + UMP [cytosol]
   Genes: SLC35D1
   Evidence: PMID 9759482

2365. MAR08859
   UMP [cytosol] => UMP [endoplasmic reticulum] Closed in the default model.

2366. MAR04881
   UDP-N-acetylglucosamine [cytosol] + UMP [endoplasmic reticulum] => UDP-N-acetylglucosamine [endoplasmic reticulum] + UMP [cytosol]
   Genes: SLC35D2 or SLC35D2-HSD17B3
   Evidence: PMID 12759756, 17466261, 9759482

2367. MAR06385
   UDP-galactose [cytosol] + UMP [endoplasmic reticulum] => UDP-galactose [endoplasmic reticulum] + UMP [cytosol]
   Genes: SLC35A2
   Evidence: PMID 12759756

2368. MAR04892
   H2O [cytosol] <=> H2O [Golgi apparatus]

2369. MAR04955
   disialyl-T antigen [Golgi apparatus] => disialyl-T antigen [cytosol] Closed in the default model.

2370. MAR07173
   disialyl-T antigen [cytosol] => disialyl-T antigen [extracellular] Closed in the default model.

2371. MAR07201
   Xyl-L-Ser-[protein] [endoplasmic reticulum] => Xyl-L-Ser-[protein] [Golgi apparatus]

2372. MAR07431
   [protein]-L-serine [cytosol] => [protein]-L-serine [Golgi apparatus] Closed in the default model.

2373. MAR07437
   sialyl-Tn antigen [Golgi apparatus] => sialyl-Tn antigen [cytosol] Closed in the default model.

2374. MAR07184
   sialyl-Tn antigen [cytosol] => sialyl-Tn antigen [extracellular] Closed in the default model.

2375. MAR07693
   CMP [Golgi apparatus] + CMP-N-acetylneuraminate [cytosol] <=> CMP [cytosol] + CMP-N-acetylneuraminate [Golgi apparatus]
   Genes: SLC35A1

2376. MAR07740
   PAPS [cytosol] <=> PAPS [Golgi apparatus]
   Genes: SLC35B2

2377. MAR07743
   GDP [cytosol] + H+ [cytosol] <=> GDP [Golgi apparatus] + H+ [Golgi apparatus]
   Genes: KPNA6 or XPO7 or XPO6

2378. MAR07793
   H+ [cytosol] => H+ [Golgi apparatus] Closed in the default model.

2379. MAR08084
   cGMP [cytosol] => cGMP [Golgi apparatus] Closed in the default model.

2380. MAR08086
   cAMP [cytosol] => cAMP [Golgi apparatus] Closed in the default model.

2381. MAR08146
   glucosylceramide pool [cytosol] => glucosylceramide pool [Golgi apparatus]
   Genes: CERT1 Closed in the default model.

2382. MAR08153
   gal-glcnac-gal-globoside [cytosol] => gal-glcnac-gal-globoside [Golgi apparatus] Closed in the default model.

2383. MAR08157
   sialyl(1,3)-sialyl(2,6)-galactosylgloboside [cytosol] => sialyl(1,3)-sialyl(2,6)-galactosylgloboside [Golgi apparatus] Closed in the default model.

2384. MAR08160
   sialyl(2,3)-sialyl(2,6)-galactosylgloboside [cytosol] => sialyl(2,3)-sialyl(2,6)-galactosylgloboside [Golgi apparatus] Closed in the default model.

2385. MAR08163
   disialylgalactosylgloboside [cytosol] <=> disialylgalactosylgloboside [Golgi apparatus]

2386. MAR08195
   beta-GalNAc-globoside [cytosol] => beta-GalNAc-globoside [Golgi apparatus] Closed in the default model.

2387. MAR08199
   alpha-GalNAc-globoside [cytosol] <=> alpha-GalNAc-globoside [Golgi apparatus]

2388. MAR08205
   D-galactosyl-N-acylsphingosine [cytosol] => D-galactosyl-N-acylsphingosine [Golgi apparatus] Closed in the default model.

2389. MAR08207
   sulfatide galactocerebroside [cytosol] => sulfatide galactocerebroside [Golgi apparatus] Closed in the default model.

2390. MAR08213
   digalactosylceramidesulfate [cytosol] => digalactosylceramidesulfate [Golgi apparatus] Closed in the default model.

2391. MAR08215
   digalactosylceramide [cytosol] => digalactosylceramide [Golgi apparatus] Closed in the default model.

2392. MAR08222
   fucosyl-galactosylgloboside [cytosol] => fucosyl-galactosylgloboside [Golgi apparatus] Closed in the default model.

2393. MAR08230
   9-O-acetylated-GD3 [cytosol] <=> 9-O-acetylated-GD3 [Golgi apparatus]

2394. MAR08232
   9-O-acetylated-GT3 [cytosol] <=> 9-O-acetylated-GT3 [Golgi apparatus]

2395. MAR08241
   SM pool [cytosol] => SM pool [Golgi apparatus] Closed in the default model.

2396. Vesicle Transport of Sphingomyelin from Golgi to Extracellular (MAR12084)
   SM pool [Golgi apparatus] => SM pool [extracellular] Closed in the default model.

2397. Endocytosis of Sphingomyelin (MAR12085)
   ATP [lysosome] + H2O [lysosome] + SM pool [extracellular] => ADP [lysosome] + H+ [lysosome] + Pi [lysosome] + SM pool [lysosome] Closed in the default model.

2398. MAR08252
   galgalgalthcrm heparan sulfate [cytosol] => galgalgalthcrm heparan sulfate [Golgi apparatus] Closed in the default model.

2399. MAR08265
   fucacgalfucgalacglcgalgluside heparan sulfate [cytosol] => fucacgalfucgalacglcgalgluside heparan sulfate [Golgi apparatus] Closed in the default model.

2400. MAR08269
   fucgalfucgalacglcgalgluside heparan sulfate [cytosol] => fucgalfucgalacglcgalgluside heparan sulfate [Golgi apparatus] Closed in the default model.

2401. MAR08272
   glycolipid [cytosol] => glycolipid [Golgi apparatus] Closed in the default model.

2402. MAR08282
   galfuc12gal14acglcgalgluside heparan sulfate [cytosol] => galfuc12gal14acglcgalgluside heparan sulfate [Golgi apparatus] Closed in the default model.

2403. MAR08289
   type III A glycolipid [cytosol] => type III A glycolipid [Golgi apparatus] Closed in the default model.

2404. MAR08296
   type IIIAb [cytosol] => type IIIAb [Golgi apparatus] Closed in the default model.

2405. MAR08299
   galfucgalacglcgal14acglcgalgluside heparan sulfate [cytosol] => galfucgalacglcgal14acglcgalgluside heparan sulfate [Golgi apparatus] Closed in the default model.

2406. Blood Group Intracellular Transport (MAR01340), EC 3.2.1.23
   galfucgalacglcgal14acglcgalgluside heparan sulfate [Golgi apparatus] => G00083 [cytosol] Closed in the default model.

2407. MAR09646
   G00083 [cytosol] => G00083 [extracellular] Closed in the default model.

2408. MAR08303
   galgalfucfucgalacglcgalacglcgal14acglcgalgluside heparan sulfate [cytosol] => galgalfucfucgalacglcgalacglcgal14acglcgalgluside heparan sulfate [Golgi apparatus] Closed in the default model.

2409. MAR08310
   fucfucfucgalacglc13galacglcgal14acglcgalgluside heparan sulfate [cytosol] => fucfucfucgalacglc13galacglcgal14acglcgalgluside heparan sulfate [Golgi apparatus] Closed in the default model.

2410. MAR08312
   fucfuc132galacglcgal14acglcgalgluside heparan sulfate [cytosol] => fucfuc132galacglcgal14acglcgalgluside heparan sulfate [Golgi apparatus] Closed in the default model.

2411. MAR08314
   fucfucfucgalacglcgal14acglcgalgluside heparan sulfate [cytosol] => fucfucfucgalacglcgal14acglcgalgluside heparan sulfate [Golgi apparatus] Closed in the default model.

2412. MAR08320
   IV3Neu5Ac,III4Fuc-Lc4Cer [cytosol] => IV3Neu5Ac,III4Fuc-Lc4Cer [Golgi apparatus] Closed in the default model.

2413. MAR08323
   lacto-N-fucopentaosyl-III-ceramide [cytosol] => lacto-N-fucopentaosyl-III-ceramide [Golgi apparatus] Closed in the default model.

2414. MAR08328
   3,8-LD1 [cytosol] => 3,8-LD1 [Golgi apparatus] Closed in the default model.

2415. MAR08335
   III3Fuc-nLc6Cer [cytosol] => III3Fuc-nLc6Cer [Golgi apparatus] Closed in the default model.